Sulfur metabolism in Staphylococcus aureus subsp. aureus HO 5096 0412
Subsystem of Path2Models BMID000000142449, a genome-scale metabolic model of Staphylococcus aureus subsp. aureus HO 5096 0412. It holds 5 reactions and 5 genes.
The model assigns no subsystems; reactions are grouped by the KEGG pathway of their KEGG reaction, so a group may be only a fragment of its pathway. Arrows are two-way because the pipeline did not curate directions.

1. O3-acetyl-L-serine:hydrogen-sulfide 2-amino-2-carboxyethyltransferase (MNXR30965_i), EC 2.5.1.47, 2.5.1.49, 2.5.1.65, 4.2.99.8
   acetate + L-cysteine zwitterion ⇌ O-acetyl-L-serine zwitterion + hydrogen sulfide  (intracellular)
   Genes: SAEMRSA15_00820 or SAEMRSA15_03850 or SAEMRSA15_04390
   KEGG R00897

2. acetyl-CoA:L-serine O-acetyltransferase (MNXR4808_i), EC 2.3.1.30
   CoA + O-acetyl-L-serine zwitterion ⇌ acetyl-CoA(4-) + L-serine  (intracellular)
   Genes: SAEMRSA15_04550
   KEGG R00586

3. hydrogen-sulfide:NADP+ oxidoreductase (MNXR32737_i), EC 1.8.1.2, 1.8.2.2
   3 H2O + 3 NADP(+) + hydrogen sulfide ⇌ 3 H(+) + 3 NADPH + HSO(3)(-)  (intracellular)
   Genes: SAEMRSA15_25240
   KEGG R00858

4. Hydrogen-sulfide:ferredoxin oxidoreductase (MNXR56739_i), EC 1.8.7.1
   8 H(+) + 3 reduced ferredoxin + HSO(3)(-) ⇌ 3 oxidized ferredoxin + 3 H2O + hydrogen sulfide  (intracellular)
   Genes: SAEMRSA15_25240
   KEGG R00859

5. hydrogen-sulfide:acceptor oxidoreductase (MNXR56720_i), EC 1.8.99.1
   3 H2O + hydrogen sulfide + an oxidized electron acceptor ⇌ 6 H(+) + AH2 + HSO(3)(-)  (intracellular)
   Genes: SAEMRSA15_25240
   KEGG R00861